One subsystem of KBase model GCF_000006605.1, a genome-scale metabolic model of Corynebacterium jeikeium K411: 22 reactions and 14 genes.
The model file names no subsystems; reactions are grouped by the subsystem or pathway that their identifiers have in BiGG, VMH, KEGG or MetaCyc, so a group may be only a fragment of its pathway.

1. Uroporphyrinogen I carboxy-lyase, EC 4.1.1.37
   4 H+ + UroporphyrinogenI <-> 4 CO2 + CoproporphyrinogenI  (cytosol)
   Genes: JK_RS05585

2. 5-aminolevulinate hydro-lyase (adding 5-aminolevulinate and cyclizing; porphobilinogen-forming), EC 4.2.1.24
   2 5-Aminolevulinate -> 2 H2O + H+ + Porphobilinogen  (cytosol)
   Genes: JK_RS09700

3. porphobilinogen:(4-[2-carboxyethyl]-3-[carboxymethyl]pyrrol-2-yl)methyltransferase (hydrolysing), EC 2.5.1.61, 4.3.1.8
   H2O + 4 Porphobilinogen -> 4 NH3 + Hydroxymethylbilane  (cytosol)
   Genes: JK_RS09710

4. Hydroxymethylbilane hydro-lyase(cyclizing), EC 4.2.1.75
   Hydroxymethylbilane <-> H2O + UroporphyrinogenIII  (cytosol)
   Genes: JK_RS09705

5. Uroporphyrinogen-III carboxy-lyase, EC 4.1.1.37
   4 H+ + UroporphyrinogenIII <-> 4 CO2 + CoproporphyrinogenIII  (cytosol)
   Genes: JK_RS05585

6. Coproporphyrinogen:oxygen oxidoreductase(decarboxylating), EC 1.3.3.3
   O2 + 2 H+ + CoproporphyrinogenIII <-> 2 H2O + 2 CO2 + ProtoporphyrinogenIX  (cytosol)
   Genes: JK_RS03135

7. Protoporphyrinogen-IX:oxygen oxidoreductase, EC 1.3.3.4
   3 O2 + 2 ProtoporphyrinogenIX <-> 6 H2O + 2 Protoporphyrin  (cytosol)
   Genes: JK_RS07035 and JK_RS05580

8. protoheme ferro-lyase (protoporphyrin-forming), EC 4.99.1.1
   Protoporphyrin + Fe2+ <-> Heme + 2 H+  (cytosol)
   Genes: JK_RS10185

9. protoheme IX farnesyltransferase, EC 2.5.1.-
   H2O + Heme + Farnesyldiphosphate <-> PPi + H+ + hemeO  (cytosol)
   Genes: JK_RS05130

10. (S)-4-Amino-5-oxopentanoate 4,5-aminomutase, EC 5.4.3.8
   5-Aminolevulinate <-> L-Glutamate1-semialdehyde  (cytosol)
   Genes: JK_RS09680

11. L-glutamate-semialdehyde: NADP+ oxidoreductase(L-glutamyl-tRNA(Glu)-forming), EC 1.2.1.70
   NADPH + H+ + L-Glutamyl-tRNA-Glu <-> NADP + L-Glutamate1-semialdehyde + tRNA-Glu  (cytosol)
   Genes: JK_RS09715

12. L-Glutamate:tRNA(Glu) ligase (AMP-forming), EC 6.1.1.17, 6.1.1.24
   ATP + L-Glutamate + tRNA-Glu -> PPi + AMP + H+ + L-Glutamyl-tRNA-Glu  (cytosol)
   Genes: JK_RS06595

13. Nicotinate-nucleotide:dimethylbenzimidazole phospho-D-ribosyltransferase, EC 2.4.2.21
   Nicotinate ribonucleotide + Dimethylbenzimidazole <-> H+ + Niacin + alpha-Ribazole 5'-phosphate  (cytosol)
   Genes: JK_RS03715

14. alpha-ribazole 5-phosphate phosphatase, EC 3.1.3.73
   H2O + alpha-Ribazole 5'-phosphate -> Phosphate + alpha-Ribazole  (cytosol)

15. Adenosylcobalamin 5'-phosphate synthase, EC 2.7.8.26
   alpha-Ribazole + Adenosylcobinamide-GDP -> H+ + GMP + Calomide  (cytosol)

16. Fe(II):oxygen oxidoreductase, EC 1.16.3.1
   2 H2O + 4 fe3 -> O2 + 4 H+ + 4 Fe2+  (cytosol)

17. S-Adenosyl-L-methionine:uroporphyrin-III C-methyltransferase, EC 4.99.1.4
   Sirohydrochlorin + Fe2+ -> 2 H+ + Siroheme  (cytosol)

18. ATP:cobinamide Cobeta-adenosyltransferase, EC 2.5.1.17
   ATP + H+ + Cobinamide -> Triphosphate + Adenosyl cobinamide  (cytosol)

19. Adenosyl cobinamide kinase, EC 2.7.1.156
   ATP + Adenosyl cobinamide -> ADP + H+ + Adenosyl cobinamide phosphate  (cytosol)

20. Adenosyl cobinamide phosphate guanyltransferase, EC 2.7.7.62
   GTP + Adenosyl cobinamide phosphate -> PPi + H+ + Adenosylcobinamide-GDP  (cytosol)

21. S-Adenosyl-L-methionine:uroporphyrin-III C-methyltransferase, EC 1.3.1.76
   NAD + Precorrin 2 -> NADH + 2 H+ + Sirohydrochlorin  (cytosol)

22. sirohydrochlorin cobalt-lyase, EC 4.99.1.3
   Co2+ + Sirohydrochlorin <-> 2 H+ + Cobalt-precorrin 2  (cytosol)
   Genes: JK_RS01265

Genes: JK_RS05585, JK_RS09710, JK_RS09705, JK_RS06595, JK_RS09700, JK_RS09680, JK_RS05130, JK_RS01265, JK_RS03135, JK_RS07035, JK_RS05580, JK_RS03715, JK_RS09715, JK_RS10185

Subsystem: Porphyrin and chlorophyll metabolism